One subsystem of 652.6 (emmamglass/ProbioticsAndWomensHealth), a genome-scale metabolic model of Aeromonas schubertii: 9 reactions and 13 genes.
The model file names no subsystems; reactions are grouped by the subsystem or pathway that their identifiers have in BiGG, VMH, KEGG or MetaCyc, so a group may be only a fragment of its pathway.
Identifiers like asr:WL1483_3145 are KEGG genes, often of other species, which seem to stand in for this genome's matching genes.

- Triglyceride + CoA <=> Acyl-CoA + 1,2-Diacyl-sn-glycerol in the cytosol. Acyl-Coa:1,2-Diacyl-Sn-Glycerol O-Acyltransferase (EC 2.3.1.20), encoded by asr:WL1483_3145.
- H2O + 1,2-Diacyl-sn-glycerol <=> Glyceride + Carboxylic acid + H+ in the cytosol. Diacylglycerol Acylhydrolase (EC 3.1.1.3, 3.1.1.79), encoded by asr:WL1483_2891 or adh:CK627_06360.
- H2O + Glyceride <=> Carboxylic acid + H+ + Glycerol in the cytosol. Monoacylglycerol Acylhydrolase (EC 3.1.1.23, 3.1.1.79), encoded by tra:Trad_1870.
- ATP + Glycerol <=> ADP + H+ + Glycerol-3-phosphate in the cytosol. ATP:glycerol 3-phosphotransferase (EC 2.7.1.30), encoded by asr:WL1483_4080.
- Diglucosyl-diacylglycerol + Phosphatidylglycerol <=> Glycerophosphoglycoglycerolipid + 1,2-Diacyl-sn-glycerol in the cytosol. Phosphatidylglycerol:Membrane-Derived-Oligosaccharide-D-Glucose Glycerophosphotransferase (EC 2.7.8.20), encoded by tco:Theco_3933 or pjd:Pjdr2_1197 or rub:GBA63_06605.
- ATP + 1,2-Diacyl-sn-glycerol <=> ADP + H+ + 1,2-diacyl-sn-glycerol 3-phosphate in the cytosol. ATP:1,2-diacylglycerol 3-phosphotransferase (EC 2.7.1.107), encoded by asr:WL1483_3957 or apr:Apre_0330.
- 2,3-Di-O-acyl-1-O-(6-O-alpha-D-galactosyl-beta-D-galactosyl)-D- glycerol + H2O <=> MGDG + alpha-D-Galactose in the cytosol. Digalactosyl-diacylglycerol galactohydrolase (EC 3.2.1.22), encoded by plab:C6361_01335 or asr:WL1483_2116.
- H2O + Triglyceride <=> 1,2-Diacyl-sn-glycerol + H+ + Fatty acid in the cytosol. Triacylglycerol acylhydrolase (EC 3.1.1.3), encoded by asr:WL1483_2891 or adh:CK627_06360.
- H2O + NAD + D-Glyceraldehyde => NADH + 2 H+ + Glycerate in the cytosol. D-Glyceraldehyde:Nad+ Oxidoreductase (EC 1.2.1.3), encoded by bxe:Bxe_A0172.

Subsystem: Glycerolipid metabolism